Arginine and proline metabolism in Escherichia coli O157:H7 (strain EC4115 / EHEC)
Subsystem of Path2Models BMID000000141742, a genome-scale metabolic model of Escherichia coli O157:H7 (strain EC4115 / EHEC). It holds 58 reactions and 97 genes.
The model assigns no subsystems; reactions are grouped by the KEGG pathway of their KEGG reaction, so a group may be only a fragment of its pathway. Arrows are two-way because the pipeline did not curate directions.

reaction | equation | compartment | EC | gene rule | PMID
L-Glutamate:ammonia ligase (ADP-forming) | H(+) + L-glutamine zwitterion + ADP + phosphate ⇌ NH4(+) + ATP + L-glutamate | intracellular | 6.3.1.2 | ECH74115_5316 or ECH74115_0578 or ECH74115_2137 or MetaCyc_GHOB_5295_MONOMER | -
L-Glutamate:NADP+ oxidoreductase (deaminating) | H2O + NADP(+) + L-glutamate ⇌ H(+) + NH4(+) + 2-oxoglutarate + NADPH | intracellular | 1.4.1.13, 1.4.1.2, 1.4.1.3, 1.4.1.4 | ECH74115_2481 or ECH74115_1089 or ECH74115_4535 or ECH74115_4536 or MetaCyc_GHOB_2476_MONOMER or MetaCyc_GHOB_4519_MONOMER or MetaCyc_GHOB_4520_MONOMER | -
N2-Acetyl-L-ornithine:2-oxoglutarate aminotransferase | 2-oxoglutarate + N(2)-acetyl-L-ornithine zwitterion ⇌ 2-acetamido-5-oxopentanoate + L-glutamate | intracellular | 2.6.1.11 | ECH74115_4669 or MetaCyc_GHOB_4650_MONOMER | -
N-acetyl-L-glutamate-5-semialdehyde:NADP+ 5-oxidoreductase (phosphrylating) | H(+) + N-acetyl-L-gamma-glutamyl phosphate(3-) + NADPH ⇌ 2-acetamido-5-oxopentanoate + NADP(+) + phosphate | intracellular | 1.2.1.38 | ECH74115_5418 or MetaCyc_GHOB_5397_MONOMER | -
(S)-1-pyrroline-5-carboxylate:NADP+ oxidoreductase | 2 H2O + (S)-1-pyrroline-5-carboxylate + NADP(+) ⇌ H(+) + NADPH + L-glutamate | intracellular | 1.5.1.12 | ECH74115_1251 or MetaCyc_GHOB_1247_MONOMER | -
L-Glutamine amidohydrolase | H2O + L-glutamine zwitterion ⇌ NH4(+) + L-glutamate | intracellular | 1.4.1.13, 1.4.7.1, 3.5.1.2, 3.5.1.38, 4.3.3.6, 6.3.5.4, 6.3.5.5 | ECH74115_0578 or ECH74115_2137 or ECH74115_5316 or MetaCyc_GHOB_34_MONOMER or MetaCyc_GHOB_35_MONOMER or MetaCyc_GHOB_573_MONOMER or MetaCyc_GHOB_760_MONOMER or MetaCyc_GHOB_2132_MONOMER or MetaCyc_GHOB_4519_MONOMER or MetaCyc_GHOB_4520_MONOMER | -
(S)-1-pyrroline-5-carboxylate:NAD+ oxidoreductase | 2 H2O + (S)-1-pyrroline-5-carboxylate + NAD(+) ⇌ H(+) + NADH(2-) + L-glutamate | intracellular | 1.5.1.-, 1.5.1.12 | ECH74115_1251 | -
acetyl-CoA:L-glutamate N-acetyltransferase | H(+) + CoA + N-acetyl-L-glutamate(2-) ⇌ acetyl-CoA(4-) + L-glutamate | intracellular | 2.1.4.1, 2.3.1.1 | ECH74115_4083 or MetaCyc_GHOB_4070_MONOMER | -
acetyl-CoA:putrescine N-acetyltransferase | H(+) + N-acetylputrescinium + CoA ⇌ putrescine + acetyl-CoA(4-) | intracellular | 2.3.1.57 | ECH74115_2293 or MetaCyc_GHOB_2288_MONOMER | -
S-adenosylmethioninamine:putrescine 3-aminopropyltransferase | H(+) + spermidine(3+) + 5'-S-methyl-5'-thioadenosine ⇌ putrescine + S-adenosylmethioninaminium | intracellular | 2.5.1.16 | ECH74115_0128 or MetaCyc_GHOB_125_MONOMER | -
S-adenosyl-L-methionine carboxy-lyase [(5-deoxy-5-adenosyl)(3-aminopropyl)methylsulfonium-forming] | H(+) + S-adenosyl-L-methionine ⇌ CO(2) + S-adenosylmethioninaminium | intracellular | 4.1.1.50 | ECH74115_0127 or MetaCyc_GHOB_124_MONOMER | -
S-adenosylmethioninamine:spermidine 3-aminopropyltransferase | H(+) + 5'-S-methyl-5'-thioadenosine + spermine(4+) ⇌ spermidine(3+) + S-adenosylmethioninaminium | intracellular | 2.5.1.16, 2.5.1.22 | ECH74115_0128 | -
Urea amidohydrolase | 2 H(+) + urea + H2O ⇌ CO(2) + 2 NH4(+) | intracellular | 3.5.1.5 | ECH74115_1321 or ECH74115_1322 or ECH74115_1323 or MetaCyc_GHOB_1317_MONOMER or MetaCyc_GHOB_1318_MONOMER or MetaCyc_GHOB_1319_MONOMER | -
ATP:carbamate phosphotransferase | 2 H(+) + carbamoyl phosphate(2-) + ADP ⇌ CO(2) + NH4(+) + ATP | intracellular | 2.7.2.2 | ECH74115_0388 or ECH74115_0622 or ECH74115_4164 or MetaCyc_GHOB_384_MONOMER or MetaCyc_GHOB_4151_MONOMER or MetaCyc_GHOB_618_MONOMER | -
L-arginine carboxy-lyase (agmatine-forming) | H(+) + L-argininium(1+) ⇌ CO(2) + agmatinium(2+) | intracellular | 4.1.1.19 | ECH74115_4241 or ECH74115_5631 or MetaCyc_GHOB_4228_MONOMER or MetaCyc_GHOB_5605_MONOMER | -
Agmatine amidinohydrolase | H2O + agmatinium(2+) ⇌ urea + putrescine | intracellular | 3.5.3.11 | ECH74115_4239 or MetaCyc_GHOB_4226_MONOMER or MetaCyc_GHOB_4363_MONOMER | -
L-ornithine carboxy-lyase (putrescine-forming) | H(+) + L-ornithinium(1+) ⇌ putrescine + CO(2) | intracellular | 4.1.1.17 | ECH74115_0785 or ECH74115_4269 or MetaCyc_GHOB_781_MONOMER or MetaCyc_GHOB_4256_MONOMER | -
N2-succinyl-L-arginine iminohydrolase (decarboxylating) | 2 H(+) + N(2)-(3-carboxylatopropionyl)-L-arginine(1-) + 2 H2O ⇌ N(2)-succinyl-L-ornithinate(1-) + CO(2) + 2 NH4(+) | intracellular | 2.6.1.69, 3.5.3.23 | ECH74115_2463 or MetaCyc_GHOB_2458_MONOMER | -
Carbon-dioxide:ammonia ligase (ADP-forming,carbamate-phosphorylating) | 3 H(+) + carbamoyl phosphate(2-) + 2 ADP + phosphate ⇌ CO(2) + NH4(+) + H2O + 2 ATP | intracellular | 6.3.4.16 | ECH74115_0388 or ECH74115_0622 or ECH74115_4164 | -
urea-1-carboxylate amidohydrolase | 3 H(+) + urea-1-carboxylate + H2O ⇌ 2 CO(2) + 2 NH4(+) | intracellular | 3.5.1.54 | MetaCyc_GHOB_797_MONOMER or MetaCyc_GHOB_798_MONOMER | -
R07415 | gamma-L-glutamylputrescinium(1+) + H2O + dioxygen ⇌ gamma-glutamyl-gamma-aminobutyraldehyde + NH4(+) + hydrogen peroxide | intracellular | 1.4.3.- | ECH74115_1943 or MetaCyc_GHOB_1938_MONOMER | -
R07417 | H(+) + H(+) + NADH(2-) + 4-(L-gamma-glutamylamino)butanoate ⇌ gamma-glutamyl-gamma-aminobutyraldehyde + H2O + NAD(+) | intracellular | 1.2.1.- | ECH74115_1942 | -
R07418 | 2 H(+) + 4-(L-gamma-glutamylamino)butanoate + NADPH ⇌ gamma-glutamyl-gamma-aminobutyraldehyde + H2O + NADP(+) | intracellular | 1.2.1.- | ECH74115_1942 or MetaCyc_GHOB_1937_MONOMER | -
L-Proline:NADP+ 5-oxidoreductase | 2 H(+) + (S)-1-pyrroline-5-carboxylate + NADPH ⇌ L-proline + NADP(+) | intracellular | 1.5.1.2 | ECH74115_0460 or ECH74115_1251 or MetaCyc_GHOB_456_MONOMER | -
trans-4-Hydroxy-L-proline:NADP+ 5-oxidoreductase | H(+) + H(+) + NADPH + 1-pyrroline-3-hydroxy-5-carboxylate ⇌ NADP(+) + trans-4-hydroxy-L-proline zwitterion | intracellular | 1.5.1.12, 1.5.1.2 | ECH74115_0460 | -
trans-4-Hydroxy-L-proline:NAD+ 5-oxidoreductase | H(+) + H(+) + NADH(2-) + 1-pyrroline-3-hydroxy-5-carboxylate ⇌ NAD(+) + trans-4-hydroxy-L-proline zwitterion | intracellular | 1.5.1.12, 1.5.1.2 | ECH74115_0460 | -
trans-4-Hydroxy-L-proline:(acceptor) oxidoreductase | H(+) + FADH2 + 1-pyrroline-3-hydroxy-5-carboxylate ⇌ trans-4-hydroxy-L-proline zwitterion + FAD | intracellular | 1.5.-.-, 1.5.1.12, 1.5.99.8 | ECH74115_0460 | -
L-Proline:NAD+ 5-oxidoreductase | H(+) + H(+) + NADH(2-) + (S)-1-pyrroline-5-carboxylate ⇌ L-proline + NAD(+) | intracellular | 1.5.1.2, 1.5.99.8 | ECH74115_0460 or ECH74115_1251 | -
L-1-Pyrroline-3-hydroxy-5-carboxylate:NAD+ oxidoreductase | 2 H2O + NAD(+) + 1-pyrroline-3-hydroxy-5-carboxylate ⇌ H(+) + NADH(2-) + 4-hydroxy-L-glutamate(1-) | intracellular | 1.5.1.-, 1.5.1.12 | ECH74115_1251 or MetaCyc_GHOB_1247_MONOMER | -
L-1-Pyrroline-3-hydroxy-5-carboxylate:NADP+ oxidoreductase | 2 H2O + NADP(+) + 1-pyrroline-3-hydroxy-5-carboxylate ⇌ H(+) + 4-hydroxy-L-glutamate(1-) + NADPH | intracellular | 1.5.1.12 | ECH74115_1251 | -
L-erythro-4-Hydroxyglutamate:NAD+ oxidoreductase | H2O + L-4-hydroxyglutamate semialdehyde + NAD(+) ⇌ 2 H(+) + NADH(2-) + 4-hydroxy-L-glutamate(1-) | intracellular | 1.5.1.12, 1.5.99.8 | ECH74115_1251 | -
L-erythro-4-hydroxyglutamate:2-oxoglutarate aminotransferase | 2-oxoglutarate + 4-hydroxy-L-glutamate(1-) ⇌ L-glutamate + D-4-hydroxy-2-oxoglutarate | intracellular | 2.6.1.1, 2.6.1.23 | ECH74115_1089 | -
D-4-Hydroxy-2-oxoglutarate glyoxylate-lyase | pyruvate + glyoxylate ⇌ D-4-hydroxy-2-oxoglutarate | intracellular | 4.1.1.3, 4.1.2.14, 4.1.3.16 | ECH74115_2585 | -
D-Aspartate:2-oxoglutarate aminotransferase | 4-hydroxy-L-glutamate(1-) + oxaloacetate ⇌ D-4-hydroxy-2-oxoglutarate + D-aspartate(1-) | intracellular | 2.6.1.21 | ECH74115_1089 | -
N2-succinyl-L-ornithine:2-oxoglutarate 5-aminotransferase | N(2)-succinyl-L-ornithinate(1-) + 2-oxoglutarate ⇌ N-succinyl-L-glutamic 5-semialdehyde(2-) + L-glutamate | intracellular | 2.6.1.81 | ECH74115_2466 or MetaCyc_GHOB_2461_MONOMER | -
N-succinyl-L-glutamate amidohydrolase | succinate(2-) + L-glutamate ⇌ N-(3-carboxylatopropanoyl)-L-glutamate(3-) + H2O | intracellular | 3.5.1.96 | ECH74115_2462 or MetaCyc_GHOB_2457_MONOMER | -
N-succinyl-L-glutamate 5-semialdehyde:NAD+ oxidoreductase | 2 H(+) + NADH(2-) + N-(3-carboxylatopropanoyl)-L-glutamate(3-) ⇌ N-succinyl-L-glutamic 5-semialdehyde(2-) + H2O + NAD(+) | intracellular | 1.2.1.71 | ECH74115_2464 or MetaCyc_GHOB_4939_MONOMER or MetaCyc_GHOB_2459_MONOMER | -
L-Glutamate 5-semialdehyde:NAD+ oxidoreductase | H2O + L-glutamic 5-semialdehyde zwitterion + NAD(+) ⇌ 2 H(+) + NADH(2-) + L-glutamate | intracellular | 1.5.1.12 | ECH74115_1251 | -
ATP:L-glutamate 5-phosphotransferase | ATP + L-glutamate ⇌ L-gamma-glutamyl phosphate(2-) + ADP | intracellular | 2.7.2.11 | ECH74115_0287 or MetaCyc_GHOB_283_MONOMER | -
L-glutamate-5-semialdehyde:NADP+ 5-oxidoreductase (phosphorylating) | H(+) + L-gamma-glutamyl phosphate(2-) + NADPH ⇌ L-glutamic 5-semialdehyde zwitterion + NADP(+) + phosphate | intracellular | 1.2.1.41 | ECH74115_0288 or MetaCyc_GHOB_284_MONOMER | -
R03314 | H(+) + H2O + (S)-1-pyrroline-5-carboxylate ⇌ L-glutamic 5-semialdehyde zwitterion | intracellular | - | - | -
glutamate putrescine ligase | H(+) + gamma-L-glutamylputrescinium(1+) + ADP + phosphate ⇌ putrescine + ATP + L-glutamate | intracellular | 6.3.1.11 | ECH74115_1939 or MetaCyc_GHOB_1934_MONOMER | -
4-(Glutamylamino)butanoate amidohydrolase | 4-(L-gamma-glutamylamino)butanoate + H2O ⇌ 4-aminobutanoate + L-glutamate | intracellular | 3.5.1.94 | ECH74115_1940 or MetaCyc_GHOB_1935_MONOMER | -
4-aminobutanal:NAD+ 1-oxidoreductase | H2O + 4-ammoniobutanal + NAD(+) ⇌ 2 H(+) + NADH(2-) + 4-aminobutanoate | intracellular | 1.2.1.-, 1.2.1.19, 1.2.1.3 | ECH74115_2050 or MetaCyc_GHOB_1937_MONOMER or MetaCyc_GHOB_2044_MONOMER | -
L-glutamate:NAD+ oxidoreductase (deaminating) | H2O + NAD(+) + L-glutamate ⇌ H(+) + NADH(2-) + NH4(+) + 2-oxoglutarate | intracellular | 1.4.1.2, 1.4.1.3, 1.4.1.4 | ECH74115_2481 or ECH74115_1089 or ECH74115_4535 or ECH74115_4536 | -
putrescine:2-oxoglutarate aminotransferase | putrescine + 2-oxoglutarate ⇌ 4-ammoniobutanal + L-glutamate | intracellular | 2.6.1.29, 2.6.1.82 | ECH74115_4387 or MetaCyc_GHOB_4373_MONOMER | -
N2-Acetyl-L-ornithine:L-glutamate N-acetyltransferase | L-ornithinium(1+) + N-acetyl-L-glutamate(2-) ⇌ N(2)-acetyl-L-ornithine zwitterion + L-glutamate | intracellular | 2.3.1.35 | ECH74115_5417 | -
N2-Acetyl-L-ornithine amidohydrolase | H2O + N(2)-acetyl-L-ornithine zwitterion ⇌ L-ornithinium(1+) + acetate | intracellular | 3.5.1.14, 3.5.1.16 | ECH74115_5417 or MetaCyc_GHOB_5396_MONOMER | -
Carbamoyl-phosphate:L-ornithine carbamoyltransferase | H(+) + L-citrulline zwitterion + phosphate ⇌ L-ornithinium(1+) + carbamoyl phosphate(2-) | intracellular | 2.1.3.3 | ECH74115_5775 or MetaCyc_GHOB_4147_MONOMER or MetaCyc_GHOB_5749_MONOMER | -
N-acetyl-L-citrulline amidohydrolase | H2O + N-acetyl-L-citrullinate ⇌ L-citrulline zwitterion + acetate | intracellular | 3.5.1.16, 3.5.1.- | ECH74115_5417 or MetaCyc_GHOB_5396_MONOMER | -
N-Acetylputrescine acetylhydrolase | putrescine + acetate ⇌ N-acetylputrescinium + H2O | intracellular | 3.5.1.62 | ECH74115_2293 | -
L-Citrulline:L-aspartate ligase (AMP-forming) | H(+) + diphosphate(3-) + AMP + (N(omega)-L-arginino)succinate(1-) ⇌ L-citrulline zwitterion + ATP + L-aspartate(1-) | intracellular | 6.3.4.5 | ECH74115_4494 or MetaCyc_GHOB_4478_MONOMER | -
N4-Acetylaminobutanal:NAD+ oxidoreductase | 2 H(+) + NADH(2-) + 4-acetamidobutanoate ⇌ 4-acetamidobutanal + H2O + NAD(+) | intracellular | 1.2.1.3 | MetaCyc_GHOB_4939_MONOMER | -
Creatinine iminohydrolase | H(+) + creatinine + H2O ⇌ NH4(+) + N-methylhydantoin | intracellular | 3.5.4.1, 3.5.4.21 | ECH74115_0410 | -
L-proline:(acceptor) oxidoreductase | H(+) + AH2 + (S)-1-pyrroline-5-carboxylate ⇌ L-proline + an oxidized electron acceptor | intracellular | 1.5.99.8 | ECH74115_1251 or ECH74115_0460 | -
ATP:N-acetyl-L-glutamate 5-phosphotransferase | ATP + N-acetyl-L-glutamate(2-) ⇌ N-acetyl-L-gamma-glutamyl phosphate(3-) + ADP | intracellular | 2.7.2.8 | ECH74115_5419 or MetaCyc_GHOB_5398_MONOMER | -
succinyl-CoA:L-arginine N2-succinyltransferase | H(+) + CoA + N(2)-(3-carboxylatopropionyl)-L-arginine(1-) ⇌ L-argininium(1+) + succinyl-CoA(5-) | intracellular | 2.3.1.109 | ECH74115_2465 | -
2-(Nomega-L-arginino)succinate arginine-lyase (fumarate-forming) | L-argininium(1+) + fumarate(2-) ⇌ (N(omega)-L-arginino)succinate(1-) | intracellular | 4.3.2.1 | ECH74115_5420 or MetaCyc_GHOB_5399_MONOMER or MetaCyc_GHOB_5477_MONOMER | -

Genes: ECH74115_1321, ECH74115_1322, ECH74115_1323, MetaCyc_GHOB_1317_MONOMER, MetaCyc_GHOB_1318_MONOMER, MetaCyc_GHOB_1319_MONOMER, ECH74115_0388, ECH74115_0622, ECH74115_4164, MetaCyc_GHOB_384_MONOMER, MetaCyc_GHOB_4151_MONOMER, MetaCyc_GHOB_618_MONOMER, ECH74115_4494, MetaCyc_GHOB_4478_MONOMER, ECH74115_5420, MetaCyc_GHOB_5399_MONOMER, MetaCyc_GHOB_5477_MONOMER, ECH74115_2481, ECH74115_1089, ECH74115_4535, ECH74115_4536, MetaCyc_GHOB_2476_MONOMER, MetaCyc_GHOB_4519_MONOMER, MetaCyc_GHOB_4520_MONOMER, ECH74115_5316, ECH74115_0578, ECH74115_2137, MetaCyc_GHOB_5295_MONOMER, MetaCyc_GHOB_34_MONOMER, MetaCyc_GHOB_35_MONOMER, MetaCyc_GHOB_573_MONOMER, MetaCyc_GHOB_760_MONOMER, MetaCyc_GHOB_2132_MONOMER, ECH74115_1251, MetaCyc_GHOB_1247_MONOMER, ECH74115_0128, MetaCyc_GHOB_125_MONOMER, ECH74115_0127, MetaCyc_GHOB_124_MONOMER, ECH74115_5775, MetaCyc_GHOB_4147_MONOMER, MetaCyc_GHOB_5749_MONOMER, ECH74115_4083, MetaCyc_GHOB_4070_MONOMER, ECH74115_5419, MetaCyc_GHOB_5398_MONOMER, ECH74115_5418, MetaCyc_GHOB_5397_MONOMER, ECH74115_4669, MetaCyc_GHOB_4650_MONOMER, ECH74115_5417, MetaCyc_GHOB_5396_MONOMER, ECH74115_0460, MetaCyc_GHOB_456_MONOMER, ECH74115_2585, ECH74115_4241, ECH74115_5631, MetaCyc_GHOB_4228_MONOMER, MetaCyc_GHOB_5605_MONOMER, ECH74115_4239, MetaCyc_GHOB_4226_MONOMER, MetaCyc_GHOB_4363_MONOMER, ECH74115_2465, ECH74115_2463, MetaCyc_GHOB_2458_MONOMER, ECH74115_2466, MetaCyc_GHOB_2461_MONOMER, ECH74115_2464, MetaCyc_GHOB_4939_MONOMER, MetaCyc_GHOB_2459_MONOMER, ECH74115_2462, MetaCyc_GHOB_2457_MONOMER, ECH74115_0785, ECH74115_4269, MetaCyc_GHOB_781_MONOMER, MetaCyc_GHOB_4256_MONOMER, ECH74115_0287, MetaCyc_GHOB_283_MONOMER, ECH74115_0288, MetaCyc_GHOB_284_MONOMER, ECH74115_1939, MetaCyc_GHOB_1934_MONOMER, ECH74115_1943, MetaCyc_GHOB_1938_MONOMER, ECH74115_1942, MetaCyc_GHOB_1937_MONOMER, ECH74115_1940, MetaCyc_GHOB_1935_MONOMER, ECH74115_4387, MetaCyc_GHOB_4373_MONOMER, ECH74115_2050, MetaCyc_GHOB_2044_MONOMER, ECH74115_2293, MetaCyc_GHOB_2288_MONOMER, ECH74115_0410, MetaCyc_GHOB_797_MONOMER, MetaCyc_GHOB_798_MONOMER